One subsystem of AGORA 1.03 Yersinia pseudotuberculosis YPIII, a genome-scale metabolic model of Yersinia pseudotuberculosis YPIII: 13 reactions and 21 genes.

1. L-Arogenate hydro-lyase, EC 4.2.1.51, 4.2.1.91
   L-Arogenate + H+ -> CO2 + H2O + L-phenylalanine  (cytosol)
   Genes: 502800.3.peg.3365

2. Phenylalanine Transaminase, EC 2.6.1.1, 2.6.1.5, 2.6.1.57
   2-Oxoglutarate + L-phenylalanine <-> L-glutamate(1-) + keto-phenylpyruvate  (cytosol)
   Genes: 502800.6.peg.2728

3. L-Phenylalanine Carboxy-Lyase, EC 4.1.1.28, 4.1.1.53
   H+ + L-phenylalanine -> CO2 + 2-phenylethanaminium  (cytosol)
   Genes: g.1842.peg.2824 or g.1842.peg.3219

4. 3-deoxy-D-arabino-heptulosonate 7-phosphate synthetase, EC 2.5.1.54
   D-Erythrose 4-phosphate + H2O + Phosphoenolpyruvate -> 2-Dehydro-3-deoxy-D-arabino-heptonate 7-phosphate + phosphate  (cytosol)
   Genes: (g.1842.peg.2858 or g.1842.peg.2441 or g.1842.peg.1111) and unknown genes

5. 3-dehydroquinate synthase, EC 4.2.3.4
   2-Dehydro-3-deoxy-D-arabino-heptonate 7-phosphate -> 3-Dehydroquinate + phosphate  (cytosol)
   Genes: g.1842.peg.1552

6. 3-dehydroquinate dehydratase, irreversible, EC 4.2.1.10
   3-Dehydroquinate -> 3-Dehydroshikimate + H2O  (cytosol)
   Genes: g.1842.peg.4548

7. shikimate dehydrogenase, EC 1.1.1.25, 1.1.1.282
   3-Dehydroshikimate + H+ + NADPH <-> NADP+ + Shikimate  (cytosol)
   Genes: g.1842.peg.2077 or g.1842.peg.388

8. shikimate kinase, EC 2.7.1.71
   ATP + Shikimate -> ADP + H+ + Shikimate 5-phosphate  (cytosol)
   Genes: 502800.3.peg.224 or 502800.3.peg.3237

9. 3-phosphoshikimate 1-carboxyvinyltransferase, EC 2.5.1.19
   Phosphoenolpyruvate + Shikimate 5-phosphate <-> 5-O-(1-Carboxyvinyl)-3-phosphoshikimate + phosphate  (cytosol)
   Genes: 502800.3.peg.2633

10. chorismate synthase, EC 4.2.3.5
   5-O-(1-Carboxyvinyl)-3-phosphoshikimate -> chorismate + phosphate  (cytosol)
   Genes: 502800.3.peg.1493

11. chorismate mutase, EC 5.4.99.5
   chorismate -> Prephenate  (cytosol)
   Genes: 502800.3.peg.3308 or 502800.3.peg.3309

12. L-arogenate:2-oxoglutarate aminotransferase
   L-Arogenate + Oxaloacetate <-> L-aspartate(1-) + Prephenate  (cytosol)
   Genes: 502800.3.peg.2490 or 502800.3.peg.2613 or 502800.3.peg.3804 or 502800.3.peg.588

13. prephenate dehydratase, EC 4.2.1.51, 4.2.1.91
   H+ + Prephenate -> CO2 + H2O + keto-phenylpyruvate  (cytosol)
   Genes: 502800.3.peg.3308 or 502800.3.peg.3365

Genes: 502800.3.peg.3365, 502800.3.peg.3308, 502800.3.peg.3309, 502800.3.peg.1493, g.1842.peg.2858, g.1842.peg.2441, g.1842.peg.1111, g.1842.peg.1552, g.1842.peg.4548, 502800.3.peg.2490, 502800.3.peg.2613, 502800.3.peg.3804, 502800.3.peg.588, 502800.6.peg.2728, g.1842.peg.2824, g.1842.peg.3219, 502800.3.peg.2633, g.1842.peg.2077, g.1842.peg.388, 502800.3.peg.224, 502800.3.peg.3237

Subsystem: Phenylalanine metabolism